L-aspartate degradation I in an organism or community that the file does not name
Subsystem of DP (cumbof/muODE), a genome-scale metabolic model of an organism or community that the file does not name. It holds 7 reactions and 5 genes.

- 2-Oxoglutarate + L-Aspartate <-> L-Glutamate + Oxaloacetate in the cytosol. L-Aspartate:2-oxoglutarate aminotransferase (EC 2.6.1.1, 2.6.1.57, 2.6.1.27), encoded by DS996355_1_164 or DS996359_1_534 or DS996359_1_67 or DS996360_1_16 or DS996361_1_61. KEGG R00355; MetaNetX MNXR96079.
- 2-Oxoglutarate + L-Phenylalanine <-> L-Glutamate + Phenylpyruvate in the cytosol. L-Phenylalanine:2-oxoglutarate aminotransferase (EC 2.6.1.1, 2.6.1.57, 2.6.1.27), encoded by DS996355_1_164 or DS996359_1_534 or DS996359_1_67 or DS996360_1_16 or DS996361_1_61. MetaNetX MNXR102631.
- 2-Oxoglutarate + L-Tyrosine <-> L-Glutamate + p-hydroxyphenylpyruvate in the cytosol. L-Tyrosine:2-oxoglutarate aminotransferase (EC 2.6.1.1, 2.6.1.57, 2.6.1.27), encoded by DS996355_1_164 or DS996359_1_534 or DS996359_1_67 or DS996360_1_16 or DS996361_1_61. KEGG R00734; MetaNetX MNXR105000.
- 2-Oxoglutarate + L-Cysteine <-> L-Glutamate + Mercaptopyruvate in the cytosol. L-Cysteine:2-oxoglutarate aminotransferase (EC 2.6.1.1, 2.6.1.57, 2.6.1.27), encoded by DS996355_1_164 or DS996359_1_534 or DS996359_1_67 or DS996360_1_16 or DS996361_1_61. KEGG R00895, R00896; MetaNetX MNXR96990.
- 2-Oxoglutarate + L-Cysteate <-> L-Glutamate + 3-Sulfopyruvate in the cytosol. L-Cysteate:2-oxoglutarate aminotransferase (EC 2.6.1.1, 2.6.1.57, 2.6.1.27), encoded by DS996355_1_164 or DS996359_1_534 or DS996359_1_67 or DS996360_1_16 or DS996361_1_61. KEGG R02433; MetaNetX MNXR95161.
- 2-Oxoglutarate + 3-Sulfinoalanine <-> L-Glutamate + 3-Sulfinopyruvate in the cytosol. 3-Sulfino-L-alanine:2-oxoglutarate aminotransferase (EC 2.6.1.1, 2.6.1.57, 2.6.1.27), encoded by DS996355_1_164 or DS996359_1_534 or DS996359_1_67 or DS996360_1_16 or DS996361_1_61. KEGG R02619; MetaNetX MNXR107620.
- 2-Oxoglutarate + (2S,4R)-2-amino-4-hydroxypentanedioate <-> L-Glutamate + (2R)-2-hydroxy-4-oxopentanedioate in the cytosol. L-erythro-4-Hydroxyglutamate:2-oxoglutarate aminotransferase (EC 2.6.1.1, 2.6.1.57, 2.6.1.27), encoded by DS996355_1_164 or DS996359_1_534 or DS996359_1_67 or DS996360_1_16 or DS996361_1_61.